One subsystem of Path2Models BMID000000141684, a genome-scale metabolic model of Agrobacterium vitis (strain S4 / ATCC BAA-846): 19 reactions and 43 genes.
The model assigns no subsystems; reactions are grouped by the KEGG pathway of their KEGG reaction, so a group may be only a fragment of its pathway. Arrows are two-way because the pipeline did not curate directions.

1. D-glucose-6-phosphate:NADP+ 1-oxidoreductase, EC 1.1.1.49
   H(+) + 6-O-phosphono-D-glucono-1,5-lactone + NADPH <=> NADP(+) + beta-D-glucose 6-phosphate(2-)  (intracellular)
   Genes: Avi_0798 or Avi_7570 or MetaCyc_GH2Y_4831_MONOMER or MetaCyc_GH2Y_624_MONOMER

2. 6-phospho-D-gluconate:NADP+ 2-oxidoreductase (decarboxylating), EC 1.1.1.-, 1.1.1.44
   CO(2) + D-ribulose 5-phosphate(2-) + NADPH <=> 6-phosphonatooxy-D-gluconate + NADP(+)  (intracellular)
   Genes: Avi_2396 or Avi_7571 or MetaCyc_GH2Y_1788_MONOMER

3. 6-phospho-D-gluconate:NADP+ 2-oxidoreductase, EC 1.1.1.43
   H(+) + 6-phospho-2-dehydro-D-gluconate(3-) + NADPH <=> 6-phosphonatooxy-D-gluconate + NADP(+)  (intracellular)
   Genes: MetaCyc_GH2Y_250_MONOMER

4. Isocitrate:NADP+ oxidoreductase (decarboxylating), EC 1.1.1.42
   CO(2) + 2-oxoglutarate + NADPH <=> NADP(+) + isocitrate(3-)  (intracellular)
   Genes: Avi_1913

5. glutathione:NADP+ oxidoreductase, EC 1.6.4.2, 1.8.1.7
   H(+) + glutathione disulfide(2-) + NADPH <=> NADP(+) + 2 glutathione  (intracellular)
   Genes: Avi_2085 or MetaCyc_GH2Y_1564_MONOMER

6. glutathione:hydrogen-peroxide oxidoreductase, EC 1.11.1.9
   hydrogen peroxide + 2 glutathione <=> glutathione disulfide(2-) + 2 H2O  (intracellular)
   Genes: Avi_3198 or MetaCyc_GH2Y_2391_MONOMER

7. glutathione:lipid-hydroperoxide oxidoreductase, EC 1.11.1.12
   lipid + glutathione disulfide(2-) + 2 H2O <=> alkyl hydroperoxide + 2 glutathione  (intracellular)
   Genes: MetaCyc_GH2Y_2391_MONOMER

8. gamma-L-glutamyl-L-cysteine:glycine ligase (ADP-forming), EC 6.3.2.3
   H(+) + glutathione + ADP + phosphate <=> glycine + ATP + L-gamma-glutamyl-L-cysteinate(1-)  (intracellular)
   Genes: Avi_0361 or MetaCyc_GH2Y_287_MONOMER

9. L-glutamate:L-cysteine gamma-ligase (ADP-forming), EC 6.3.2.2
   H(+) + L-gamma-glutamyl-L-cysteinate(1-) + ADP + phosphate <=> ATP + L-cysteine zwitterion + L-glutamate  (intracellular)
   Genes: Avi_5779 or MetaCyc_GH2Y_3960_MONOMER

10. L-cysteinylglycine dipeptidase, EC 3.4.11.1, 3.4.11.2, 3.4.11.23, 3.4.13.-, 3.4.13.18, 3.4.13.3
   H2O + L-cysteinylglycine <=> glycine + L-cysteine zwitterion  (intracellular)
   Genes: Avi_1374 or Avi_0292 or Avi_1545 or MetaCyc_GH2Y_1044_MONOMER

11. R04951, EC 3.4.11.1, 3.4.11.2, 3.4.11.23, 3.4.13.-
   H2O + R-S-Cysteinylglycine <=> S-alkyl-L-cysteine + glycine  (intracellular)
   Genes: Avi_1374 or Avi_0292 or Avi_1545

12. (5-Glutamyl)-peptide:amino-acid 5-glutamyltransferase, EC 2.3.2.2
   H2O + R-S-Glutathione <=> H(+) + R-S-Cysteinylglycine + L-glutamate  (intracellular)
   Genes: Avi_1173 or Avi_2100 or Avi_5360 or Avi_7242

13. glutathione gamma-glutamylaminopeptidase, EC 2.3.2.2, 3.4.11.4, 3.4.19.13
   H2O + glutathione <=> L-cysteinylglycine + L-glutamate  (intracellular)
   Genes: Avi_1173 or Avi_2100 or Avi_5360 or Avi_7242

14. glutathione:L-amino-acid 5-glutamyltransferase, EC 2.3.2.2
   H(+) + an L-amino acid + glutathione <=> 5-L-glutamyl amino acid + L-cysteinylglycine  (intracellular)
   Genes: Avi_1173 or Avi_2100 or Avi_5360 or Avi_7242 or MetaCyc_GH2Y_4581_MONOMER or MetaCyc_GH2Y_3610_MONOMER or MetaCyc_GH2Y_898_MONOMER or MetaCyc_GH2Y_1574_MONOMER

15. (5-L-Glutamyl)-L-amino-acid 5-glutamyltransferase (cyclizing), EC 2.3.2.4
   H(+) + an L-amino acid + 5-oxo-L-prolinate <=> 5-L-glutamyl amino acid  (intracellular)

16. 5-oxo-L-proline amidohydrolase (ATP-hydrolysing), EC 3.5.2.9
   2 H2O + ATP + 5-oxo-L-prolinate <=> H(+) + ADP + L-glutamate + phosphate  (intracellular)

17. RX:glutathione R-transferase, EC 2.5.1.18
   hexyl group + R-S-Glutathione <=> glutathione + RX  (intracellular)
   Genes: Avi_0341 or Avi_1170 or Avi_1416 or Avi_1911 or Avi_3116 or Avi_4340 or Avi_5317 or Avi_5423 or Avi_5791

18. gamma-L-glutamyl-L-cysteinyl-glycine:spermidine ligase (ADP-forming), EC 6.3.1.8, 6.3.1.9
   H(+) + glutathionylspermidinium(2+) + ADP + phosphate <=> spermidine(3+) + ATP + glutathione  (intracellular)
   Genes: MetaCyc_GH2Y_3612_MONOMER

19. L-ornithine carboxy-lyase (putrescine-forming), EC 4.1.1.17
   H(+) + L-ornithinium(1+) <=> putrescine + CO(2)  (intracellular)
   Genes: Avi_3377 or Avi_3806 or MetaCyc_GH2Y_2520_MONOMER or MetaCyc_GH2Y_2849_MONOMER

Genes: Avi_2396, Avi_7571, MetaCyc_GH2Y_1788_MONOMER, Avi_0798, Avi_7570, MetaCyc_GH2Y_4831_MONOMER, MetaCyc_GH2Y_624_MONOMER, Avi_3377, Avi_3806, MetaCyc_GH2Y_2520_MONOMER, MetaCyc_GH2Y_2849_MONOMER, Avi_1374, Avi_0292, Avi_1545, Avi_1173, Avi_2100, Avi_5360, Avi_7242, Avi_3198, MetaCyc_GH2Y_2391_MONOMER, Avi_1913, Avi_0361, MetaCyc_GH2Y_287_MONOMER, Avi_5779, MetaCyc_GH2Y_3960_MONOMER, MetaCyc_GH2Y_1044_MONOMER, MetaCyc_GH2Y_4581_MONOMER, MetaCyc_GH2Y_3610_MONOMER, MetaCyc_GH2Y_898_MONOMER, MetaCyc_GH2Y_1574_MONOMER, Avi_0341, Avi_1170, Avi_1416, Avi_1911, Avi_3116, Avi_4340, Avi_5317, Avi_5423, Avi_5791, Avi_2085, MetaCyc_GH2Y_1564_MONOMER, MetaCyc_GH2Y_3612_MONOMER, MetaCyc_GH2Y_250_MONOMER

Subsystem: Glutathione metabolism